De Novo Triacylglycerol Biosynthesis TG(18:1(11Z)/22:5(7Z,10Z,13Z,16Z,19Z)/22:1(13Z)) (SMP0022105, PW022980)

Organism: Homo sapiens
Category: Metabolite Pathway / Metabolic

Description
A triglyceride (TG, triacylglycerol, TAG, or triacylglyceride) is an ester derived from glycerol and three fatty acids. Triglycerides are the main constituents of body fat in humans and other animals, as well as vegetable fat. They are also present in the blood to enable the bidirectional transference of adipose fat and blood glucose from the liver, and are a major component of human skin oils. (Wikipedia) De novo biosynthesis of triglycerides is also known as the phosphatidic acid pathway, and it is mainly associated with the liver and adipose tissue. All membrane-localized enzymes are coloured dark green in the image. First, dihydroxyacetone phosphate (or glycerone phosphate) from glycolysis is used by the cytosolic enzyme glycerol-3-phosphate dehydrogenase [NAD(+)] to synthesize sn-glycerol 3-phosphate. Second, the mitochondrial outer membrane enzyme glycerol-3-phosphate acyltransferase esterifies an acyl-group to the sn-1 position of sn-glycerol 3-phosphate to form 1-acyl-sn-glycerol 3-phosphate (lysophosphatidic acid or LPA). The next three steps are localized to the endoplasmic reticulum membrane. The enzyme 1-acyl-sn-glycerol-3-phosphate acyltransferase converts LPA into phosphatidic acid (1,2-diacyl-sn-glycerol 3-phosphate) by esterifying an acyl-group to the sn-2 position of the glycerol backbone. Next, magnesium-dependent phosphatidate phosphatase catalyzes the conversion of phosphatidic acid into diacylglycerol. Last, the enzyme diacylglycerol O-acyltransferase synthesizes triacylglycerol from diacylglycerol and a fatty acyl-CoA.

Proteins
Glycerol-3-phosphate acyltransferase 1, mitochondrial (GPAM, Q9HCL2); Glycerol-3-phosphate dehydrogenase [NAD(+)], cytoplasmic (GPD1, P21695); 1-acyl-sn-glycerol-3-phosphate acyltransferase alpha (AGPAT1, Q99943); Diacylglycerol O-acyltransferase 1 (DGAT1, O75907); Phosphatidate phosphatase LPIN1 (LPIN1, Q14693)

Metabolites
Clupanodonoyl-CoA; Coenzyme A; DG(18:1(11Z)/22:5(7Z,10Z,13Z,16Z,19Z)/0:0); Dihydroxyacetone phosphate; Erucoyl-CoA; Glycerol 3-phosphate; Hydrogen Ion; LPA(18:1(11Z)/0:0); NAD; NADH; PA(18:1(11Z)/22:5(7Z,10Z,13Z,16Z,19Z)); Phosphate; TG(18:1(11Z)/22:5(7Z,10Z,13Z,16Z,19Z)/22:1(13Z)); Water; cis-Vaccenoyl-CoA

Reactions and transport
1. NADH + Dihydroxyacetone phosphate + Hydrogen Ion => NAD + Glycerol 3-phosphate; enzyme: Glycerol-3-phosphate dehydrogenase [NAD(+)], cytoplasmic (GPD1)
2. Glycerol 3-phosphate + cis-Vaccenoyl-CoA => Coenzyme A + LPA(18:1(11Z)/0:0); enzyme: Glycerol-3-phosphate acyltransferase 1, mitochondrial (GPAM)
3. Clupanodonoyl-CoA + LPA(18:1(11Z)/0:0) => Coenzyme A + PA(18:1(11Z)/22:5(7Z,10Z,13Z,16Z,19Z)); enzyme: 1-acyl-sn-glycerol-3-phosphate acyltransferase alpha (AGPAT1)
4. Water + PA(18:1(11Z)/22:5(7Z,10Z,13Z,16Z,19Z)) => DG(18:1(11Z)/22:5(7Z,10Z,13Z,16Z,19Z)/0:0) + Phosphate; enzyme: Phosphatidate phosphatase LPIN1 (LPIN1)
5. DG(18:1(11Z)/22:5(7Z,10Z,13Z,16Z,19Z)/0:0) + Erucoyl-CoA => TG(18:1(11Z)/22:5(7Z,10Z,13Z,16Z,19Z)/22:1(13Z)) + Coenzyme A; enzyme: Diacylglycerol O-acyltransferase 1 (DGAT1)

Linked pathways
Glycolysis via Dihydroxyacetone phosphate

References
PMID 18238778, PMID 21873652, PMID 16214399, PMID 8944226, PMID 24549054, PMID 7772607, PMID 14702039, PMID 17974005